AGORA 1.03 Klebsiella oxytoca KCTC 1686, a genome-scale metabolic model of Klebsiella oxytoca KCTC 1686: subsystems with one or two reactions

Polycyclic aromatic hydrocarbon degradation
1. Salicylate hydroxylase (EC 1.14.13.1)
   1-Hydroxy-2-naphthoate + 2 H+ + NADH + O2 ⇌ 1,2-Naphthalenediol + CO2 + H2O + NAD+  (cytosol)
   Genes: g.23273.CDS.3035
2. salicylate,NADH:oxygen oxidoreductase (1-hydroxylating, decarboxylating)
   H+ + NADH + O2 + Salicylic acid, o-Hydroxybenzoic acid ⇌ Catechol + CO2 + H2O + NAD+  (cytosol)
   Genes: g.23273.CDS.3035

Aminobenzoate degradation
1. 4 hydroxybenzoate carboxy lyase phenol forming
   4-hydroxybenzoate + H+ ⇌ CO2 + Phenol  (cytosol)
   Genes: g.23273.CDS.1172
2. 4-Nitrophenyl phosphate phosphohydrolase
   4-nitrophenyl phosphate(2-) + H2O → H+ + phosphate + 4-Hydroxynitrobenzene, p-Nitrophenol  (cytosol)
   Genes: g.23273.CDS.2193

Phosphonate and phosphinate metabolism
1. 2 aminoethylphosphonate pyruvate transaminase
   (2-Aminoethyl)phosphonate + pyruvate → L-alanine + Phosphonoacetaldehyde  (cytosol)
   Genes: g.23273.CDS.1089

C5-Branched dibasic acid metabolism
1. Citramalate lyase
   (S)-Citramalate → acetate + pyruvate  (cytosol)

Biosynthesis of siderophore group nonribosomal peptides
1. isochorismatase, EC 3.3.2.1
   H2O + Isochorismate → 2,3-Dihydro-2,3-dihydroxybenzoate + pyruvate  (cytosol)
   Genes: g.23273.CDS.2931 or g.23273.CDS.2777
2. 2,3-dihydro-2,3-dihydroxybenzoate dehydrogenase, EC 1.3.1.28
   2,3-Dihydro-2,3-dihydroxybenzoate + NAD+ ⇌ 2,3-Dihydroxybenzoate + H+ + NADH  (cytosol)
   Genes: g.23273.CDS.2519

Nucleotide sugar metabolism
1. Glucose-1-Phosphate Thymidylyltransferase, EC 2.7.7.24
   dTTP + D-Glucose 1-phosphate + H+ → dTDP-glucose(2-) + Diphosphate  (cytosol)
   Genes: g.23273.CDS.5428
2. DTDPglucose 4, 6-Dehydratase, EC 4.2.1.46
   dTDP-glucose(2-) → dTDP-4-dehydro-6-deoxy-alpha-D-glucose(2-) + H2O  (cytosol)
   Genes: g.23273.CDS.5492

tRNA Charging
1. glutamyl-tRNA reductase, EC 1.2.1.70
   L-Glutamyl-tRNA(Glu) + H+ + NADPH → L-Glutamate 1-semialdehyde + NADP+ + tRNA (Glu)  (cytosol)
   Genes: g.23273.CDS.4221
2. Glutamyl-tRNA synthetase, EC 6.1.1, 6.1.1.17, 6.1.1.24
   ATP + L-glutamate(1-) + tRNA (Glu) → AMP + L-Glutamyl-tRNA(Glu) + Diphosphate  (cytosol)
   Genes: g.23273.CDS.5028

Miscellaneous
1. Carboxylic Acid Dissociation
   CO2 + H2O ⇌ H+ + Bicarbonate  (cytosol)
   Genes: g.23273.CDS.2416 or g.23273.CDS.4438 or g.23273.CDS.747
2. Peroxidase (Multiple Substrates), EC 1.11.1.21, 1.11.1.6, 1.11.1.7
   Hydrogen peroxide + methanol → formaldehyde + 2 H2O  (cytosol)
   Genes: (g.23273.CDS.5390 or g.23273.CDS.4807 or g.23273.CDS.3832) or g.23273.CDS.4807

O-Glycan degradation
1. Sialidase, Cytosol (Neu2)
   GT1b + H2O → N-acetylneuraminate + GD1b  (cytosol)
   Genes: g.23273.CDS.335 or g.23273.CDS.4288 or g.23273.CDS.3359 or g.23273.CDS.266 or g.23273.CDS.2100 or g.23273.CDS.4575

Aminophosphonate metabolism
1. phosphonoacetaldehyde hydrolase
   H2O + Phosphonoacetaldehyde → acetaldehyde + phosphate  (cytosol)
   Genes: g.23273.CDS.1217

CoA catabolism
1. (R)-Pantetheine Amidohydrolase, EC 3.5.1.92
   H2O + pantetheine → cysteaminium + (R)-Pantothenate  (cytosol)
   Genes: g.23273.CDS.3977

Vitamin A metabolism
1. Retinol Dehydrogenase (All-Trans), EC 1.1.1.1, 1.1.1.105
   NAD+ + All-trans-Retinol ⇌ H+ + NADH + All-trans-Retinal  (cytosol)
   Genes: g.23273.CDS.1073 or g.23273.CDS.1531 or g.23273.CDS.4531 or g.23273.CDS.1120 or g.23273.CDS.1222 or g.23273.CDS.4413 or g.23273.CDS.4844
2. Retinal Dehydrogenase, EC 1.2.1.36
   H2O + NAD+ + All-trans-Retinal → 2 H+ + NADH + all-trans-retinoate  (cytosol)
   Genes: g.23273.CDS.3223

Lipoate metabolism
1. RE1944, EC 2.7.7.63, 6.3.1.20
   ATP + Lipoate ⇌ lipoyl-AMP(1-) + Diphosphate  (cytosol)
   Genes: g.23273.CDS.2386 or g.23273.CDS.4930 or g.23273.CDS.2410

Carbon fixation in photosynthetic organisms
1. Sedoheptulose 1,7-bisphosphate 1-phosphohydrolase
   H2O + Sedoheptulose 1,7-bisphosphate → phosphate + Sedoheptulose 7-phosphate  (cytosol)
   Genes: g.23273.CDS.5351

Bile acid synthesis
1. Alcohol Dehydrogenase Bile Acid Biosynthesis
   NAD+ + 5beta-cholestane-3alpha,7alpha,26-triol ⇌ H+ + NADH + 3alpha,7alpha-dihydroxy-5beta-cholestan-26-al  (cytosol)
   Genes: g.23273.CDS.1120 or g.23273.CDS.4531 or g.23273.CDS.1073 or g.23273.CDS.1531 or g.23273.CDS.4844 or g.23273.CDS.4413 or g.23273.CDS.1222